Pantothenate and CoA biosynthesis in Homo sapiens
Subsystem of HOP92 (SysBioChalmers/EnzymeConstrained_humanModels), a genome-scale metabolic model of Homo sapiens. It holds 17 reactions and 12 genes.

1. HMR_4500, EC 2.7.8.-
   apo-[ACP] + CoA → [ACP] + H+ + PAP  (cytosol)
   Genes: AASDHPPT
   Evidence: PMID 12815048, 4561013

2. HMR_4715, EC 2.7.1.33, 2.7.1.34
   ATP + pantetheine → ADP + H+ + phosphopantetheine  (mitochondria)
   Genes: PANK3 or PANK2 or PANK1 or PANK4
   Evidence: PMID 13163064, 15105273, 15659606

3. HMR_4734, EC 2.7.7.3
   ATP + H+ + phosphopantetheine → dephospho-CoA + PPi  (mitochondria)
   Genes: COASY
   Evidence: PMID 11923312, 11994049, 13163064, 15893380

4. HMR_4058, EC 2.7.1.24
   ATP + dephospho-CoA → ADP + CoA + H+  (mitochondria)
   Genes: COASY
   Evidence: PMID 11923312, 11994049, 13163064, 15893380

5. HMR_4731, EC 2.7.1.33
   (R)-4-phosphopantothenoyl-cysteine + ADP + H+ ⇌ ATP + N-pantothenoylcysteine  (mitochondria)
   Genes: PANK3 or PANK2 or PANK1 or PANK4
   Evidence: PMID 10625688, 13630913, 15105273, 15659606, 16040613

6. HMR_4733, EC 4.1.1.36
   (R)-4-phosphopantothenoyl-cysteine + H+ → CO2 + phosphopantetheine  (mitochondria)
   Genes: PPCDC
   Evidence: PMID 11923312, 13630913, 15893380, 4459135, 6061681

7. HMR_7731, EC 3.1.3.2
   CoA + H2O → dephospho-CoA + Pi  (lysosome)
   Genes: ACP2

8. HMR_3871, EC 2.7.1.24
   ATP + dephospho-CoA → ADP + CoA + H+  (cytosol)
   Genes: COASY
   Evidence: PMID 11923312, 11994049, 13163064, 15893380

9. HMR_4714, EC 2.7.1.33, 2.7.1.34
   ATP + pantetheine → ADP + H+ + phosphopantetheine  (cytosol)
   Genes: PANK3 or PANK2 or PANK1 or PANK4
   Evidence: PMID 13163064, 15105273, 15659606

10. HMR_4727, EC 2.7.7.3
   ATP + H+ + phosphopantetheine ⇌ dephospho-CoA + PPi  (cytosol)
   Genes: COASY
   Evidence: PMID 11923312, 11994049, 13163064, 15893380

11. HMR_4732, EC 3.6.1.9
   dephospho-CoA + H2O → AMP + 2 H+ + phosphopantetheine  (cytosol)
   Genes: ENPP1
   Evidence: PMID 11579996, 11946484

12. HMR_4716, EC 4.1.1.30
   H+ + N-pantothenoylcysteine → CO2 + pantetheine  (cytosol)
   Genes: GCDH
   Evidence: PMID 13163064

13. HMR_4717, EC 3.5.1.92
   H2O + pantetheine ⇌ cysteamine + pantothenate  (cytosol)
   Genes: VNN1
   Evidence: PMID 13163064

14. HMR_4718, EC 2.7.1.33
   ATP + pantothenate → ADP + D-4-phosphopantothenate + H+  (cytosol)
   Genes: PANK3 or PANK2 or PANK1 or PANK4
   Evidence: PMID 10625688, 11923312, 13630913, 15105273, 15659606, 15893380, 16040613, 17242360, 2995137, 2999132, 4337331, 7084227

15. HMR_4723, EC 6.3.2.5
   CTP + cysteine + D-4-phosphopantothenate → (R)-4-phosphopantothenoyl-cysteine + CMP + H+ + PPi  (cytosol)
   Genes: PPCS
   Evidence: PMID 11923312, 12906824, 15893380

16. HMR_4725, EC 4.1.1.36
   (R)-4-phosphopantothenoyl-cysteine + H+ → CO2 + phosphopantetheine  (cytosol)
   Genes: PPCDC
   Evidence: PMID 11923312, 13630913, 15893380, 4459135, 6061681

17. HMR_4730, EC 2.7.1.33
   (R)-4-phosphopantothenoyl-cysteine + ADP + H+ ⇌ ATP + N-pantothenoylcysteine  (cytosol)
   Genes: PANK3 or PANK2 or PANK1 or PANK4
   Evidence: PMID 10625688, 13630913, 15105273, 15659606, 16040613